Cardiolipin Biosynthesis CL(16:0/22:5(7Z,10Z,13Z,16Z,19Z)/20:4(5Z,8Z,11Z,14Z)/16:1(9Z)) (SMP0208083)

Organism: Homo sapiens
Category: Metabolite Pathway / Metabolic

Description
Cardiolipin (CL) is an important component of the inner mitochondrial membrane where it constitutes about 20% of the total lipid composition. It is essential for the optimal function of numerous enzymes that are involved in mitochondrial energy metabolism (Wikipedia). Cardiolipin biosynthesis occurs mainly in the mitochondria, but there also exists an alternative synthesis route for CDP-diacylglycerol that takes place in the endoplasmic reticulum. This second route may supplement this pathway. All membrane-localized enzymes are coloured dark green in the image. First, dihydroxyacetone phosphate (or glycerone phosphate) from glycolysis is used by the cytosolic enzyme glycerol-3-phosphate dehydrogenase [NAD(+)] to synthesize sn-glycerol 3-phosphate. Second, the mitochondrial outer membrane enzyme glycerol-3-phosphate acyltransferase esterifies an acyl-group to the sn-1 position of sn-glycerol 3-phosphate to form 1-acyl-sn-glycerol 3-phosphate (lysophosphatidic acid or LPA). Third, the enzyme 1-acyl-sn-glycerol-3-phosphate acyltransferase converts LPA into phosphatidic acid (PA or 1,2-diacyl-sn-glycerol 3-phosphate) by esterifying an acyl-group to the sn-2 position of the glycerol backbone. PA is then transferred to the inner mitochondrial membrane to continue cardiolipin synthesis. Fourth, magnesium-dependent phosphatidate cytidylyltransferase catalyzes the conversion of PA into CDP-diacylglycerol. Fifth, CDP-diacylglycerol--glycerol-3-phosphate 3-phosphatidyltransferase synthesizes phosphatidylglycerophosphate (PGP). Sixth, phosphatidylglycerophosphatase and protein-tyrosine phosphatase dephosphorylates PGP to form phosphatidylglycerol (PG). Last, cardiolipin synthase catalyzes the synthesis of cardiolipin by transferring a phosphatidyl group from a second CDP-diacylglycerol to PG. It requires a divalent metal cation cofactor.

Reactions among these elements
1. Dihydroxyacetone phosphate + NADH => Glycerol 3-phosphate + NAD; catalyst: Glycerol-3-phosphate dehydrogenase [NAD(+)], cytoplasmic (GPD1)
2. LysoPA(16:0/0:0) + Clupanodonoyl-CoA => PA(16:0/22:5(7Z,10Z,13Z,16Z,19Z)) + Coenzyme A; catalyst: 1-Acyl-sn-glycerol-3-phosphate acyltransferase epsilon (AGPAT5)
3. Cytidine triphosphate + PA(16:0/22:5(7Z,10Z,13Z,16Z,19Z)) => Pyrophosphate + CDP-DG(16:0/22:5(7Z,10Z,13Z,16Z,19Z)); catalyst: Phosphatidate cytidylyltransferase 2 (CDS2)
4. CDP-DG(16:0/22:5(7Z,10Z,13Z,16Z,19Z)) + Glycerol 3-phosphate => PGP(16:0/22:5(7Z,10Z,13Z,16Z,19Z)) + Cytidine monophosphate; catalyst: CDP-diacylglycerol--glycerol-3-phosphate 3-phosphatidyltransferase, mitochondrial (PGS1)

Proteins
Glycerol-3-phosphate dehydrogenase [NAD(+)], cytoplasmic (GPD1, P21695); 1-Acyl-sn-glycerol-3-phosphate acyltransferase epsilon (AGPAT5, Q9NUQ2); Phosphatidate cytidylyltransferase 2 (CDS2, O95674); CDP-diacylglycerol--glycerol-3-phosphate 3-phosphatidyltransferase, mitochondrial (PGS1, Q32NB8); Phosphatidylglycerophosphatase and protein-tyrosine phosphatase 1 (PTPMT1, Q8WUK0); Cardiolipin synthase (CRLS1, Q9UJA2); Glycerol-3-phosphate acyltransferase

Genes in the diagram
GPAM

Metabolites
CDP-DG(16:0/22:5(7Z,10Z,13Z,16Z,19Z)); CDP-DG(20:4(5Z,8Z,11Z,14Z)/16:1(9Z)); Clupanodonoyl-CoA; Coenzyme A; Cytidine monophosphate; Cytidine triphosphate; Dihydroxyacetone phosphate; Glycerol 3-phosphate; Hydrogen Ion; LysoPA(16:0/0:0); NAD; NADH; PA(16:0/22:5(7Z,10Z,13Z,16Z,19Z)); PG(16:0/16:0); PGP(16:0/22:5(7Z,10Z,13Z,16Z,19Z)); Phosphate; Pyrophosphate; Water

References
PMID 16678169, PMID 21173190, PMID 22409430, PMID 18238778, PMID 16460752, PMID 24549054, PMID 7772607, PMID 14702039, PMID 17974005